# Polyketide sugar unit biosynthesis - Brucella sp. BO3
KEGG pathway brub00523
Organism: Brucella sp. BO3 (Prokaryotes > Bacteria > Alphaproteobacteria > Brucella)
The steps and any description are KEGG's general ones. This genome's genes are matched to them by orthology.
Only part of this genome's gene assignments is listed here.
Class: Metabolism > Metabolism of terpenoids and polyketides

## dTDP-L-Rha biosynthesis, Glc-1P => dTDP-L-Rha (module M00793, complete in this genome)
Step 1: D-Glucose 1-phosphate => dTDP-glucose. dTTP + D-Glucose 1-phosphate <=> Diphosphate + dTDP-glucose (R02328, EC 2.7.7.24). Catalysed by glucose-1-phosphate thymidylyltransferase: rfbA (GRI33_02515).
Step 2: dTDP-glucose => dTDP-4-oxo-6-deoxy-D-glucose. dTDP-glucose <=> dTDP-4-oxo-6-deoxy-D-glucose + H2O (R06513, EC 4.2.1.46). Catalysed by dTDP-glucose 4,6-dehydratase: rfbB (GRI33_02525).
Step 3: dTDP-4-oxo-6-deoxy-D-glucose <=> dTDP-4-dehydro-beta-L-rhamnose (R06514, EC 5.1.3.13). Catalysed by dTDP-4-dehydrorhamnose 3,5-epimerase: rfbC (GRI33_02520), rfbC (GRI33_14965).
Step 4: dTDP-4-dehydro-beta-L-rhamnose => dTDP-L-rhamnose. dTDP-L-rhamnose + NADP+ <=> dTDP-4-dehydro-beta-L-rhamnose + NADPH + H+ (R02777, EC 1.1.1.133). Catalysed by dTDP-4-dehydrorhamnose reductase: rfbD (GRI33_02530).

## Modules complete in this genome
- dTDP-L-Rha biosynthesis, Glc-1P => dTDP-L-Rha (M00793)
